SRR9222138.asm1 (Gibbons-Lab/2021_microbiome_course_data): genome-scale metabolic model of an organism or community that the file does not name
File SRR9222138.asm1.xml.gz in the GitHub repository Gibbons-Lab/2021_microbiome_course_data.
Description: This model was built with CarveMe version 1.5.1

The model has 2480 reactions, 1504 metabolites and 730 genes. Metabolites by compartment: cytosol 999, periplasm 257, extracellular space 248.
The model file names no subsystems; reactions are grouped by the subsystem or pathway that their identifiers have in BiGG, VMH, KEGG or MetaCyc, so a group may be only a fragment of its pathway.

Subsystems (reactions, genes):
- Exchange and demand reactions: 242, 0
- Transport, Inner Membrane: 201, 81
- Transport: 135, 84
- Alternate Carbon Metabolism: 128, 109
- Cofactor and Prosthetic Group Biosynthesis: 113, 98
- Nucleotide Salvage Pathway: 109, 56
- Glycerophospholipid metabolism: 100, 12
- Transport, Outer Membrane Porin: 83, 7
- Inorganic Ion Transport and Metabolism: 63, 51
- PHAs Metabolism: 56, 1
- Cell Envelope Biosynthesis: 45, 29
- Reactions with no subsystem: 45, 30
- Transport, Outer Membrane: 44, 10
- Fatty Acid Metabolism: 43, 12
- Transport, extracellular: 42, 26
- Arginine and proline metabolism: 37, 27
- Amino Acid Metabolism: 35, 25
- Oxidative Phosphorylation: 31, 30
- Nucleotide Metabolism: 30, 11
- Membrane Lipid Metabolism: 29, 16
- Glycolysis / Gluconeogenesis: 29, 50
- Purine and Pyrimidine Biosynthesis: 28, 32
- Methionine Metabolism: 27, 19
- Murein Recycling: 26, 14
- Cofactor and Prosthetic Group Metabolism: 22, 21
- Pyruvate metabolism: 21, 29
- Pyrimidine metabolism: 21, 7
- Valine, leucine, and isoleucine metabolism: 20, 21
- Histidine metabolism: 20, 17
- Amino acids and related molecules: 20, 14
- Tyrosine, Tryptophan, and Phenylalanine Metabolism: 20, 25
- Butanoate metabolism: 18, 16
- Folate Metabolism: 18, 20
- Threonine and Lysine Metabolism: 18, 25
- Cysteine Metabolism: 16, 24
- Citric Acid Cycle: 16, 18
- Nitrogen metabolism: 16, 11
- Transport, solvent extrusion: 16, 6
- Pentose phosphate pathway: 15, 16
- Lipid Metabolism: 12, 7
- Murein Biosynthesis: 12, 9
- Glycine and Serine Metabolism: 11, 19
- ATP-driven transport: 11, 9
- Starch and sucrose metabolism: 11, 7
- Xenobiotic tolerance: 11, 3
- Purine metabolism: 10, 6
- Carbohydrates and related molecules: 10, 6
- Alanine and Aspartate Metabolism: 9, 14
- Nucleotides and nucleic acids: 8, 5
- Fructose and mannose metabolism: 8, 6
- Glycine, serine and threonine metabolism: 8, 11
- Iron uptake and metabolism: 8, 7
- Valine, leucine and isoleucine degradation: 8, 10
- Glutamate metabolism: 8, 15
- Metabolite Repair: 8, 2
- Alternate Carbon, Levulinate Metabolism: 7, 2
- Carbohydrate Metabolism: 7, 4
- Methylglyoxal Metabolism: 7, 9
- Nucleotides: 7, 6
- Alternate Carbon and Nitrogen source, Amines and Polyamines Metabolism: 7, 2
- Fatty acid activation: 7, 7
- Central Metabolism: 7, 10
- Lysine biosynthesis: 6, 5
- Secondary transporters: 6, 5
- Energy Production and Conversion: 6, 5
- Fatty Acid Degradation: 6, 9
- Selenoamino acid metabolism: 6, 6
- Vitamins and Cofactor Biosynthesis: 6, 4
- Redox Metabolism: 6, 7
- Aromatic Compound degradation: 6, 6
- Galactose metabolism: 6, 6
- Folate biosynthesis: 6, 3
- Polyprenyl Metabolism: 6, 3
- NAD Metabolism: 6, 6
- Aromatic Compounds Degradation, B Ketoadipate pathway: 5, 1
- Transport, ABC system: 5, 5
- Propanoate metabolism: 5, 6
- TCA cycle: 5, 10
- Energy Metabolism: 5, 8
- Glyoxylate and dicarboxylate metabolism: 5, 6
- Anaplerotic Reactions: 5, 5
- Lipids: 4, 6
- Transport of unknown mechanism: 4, 0
- Stickland Reaction: 4, 3
- Alginate biosynthesis: 4, 2
- Phenylalanine, tyrosine and tryptophan biosynthesis: 4, 4
- Heavy Metal Tolerance: 4, 3
- Pyrimidine catabolism: 4, 3
- Sterol Biosynthesis: 4, 1
- Fatty acid synthesis: 4, 7
- Xylan Metabolism: 4, 2
- Amino acid metabolism: Valine, Leucine and Isoleucine biosynthesis: 3, 3
- Riboflavin metabolism: 3, 4
- Glycerolipid metabolism: 3, 8
- Sulfur metabolism: 3, 3
- Other Amino Acid Metabolism: 3, 2
- Nicotinate and nicotinamide metabolism: 3, 1
- Membrane bioenergetics: 3, 5
- Terpenoid backbone biosynthesis: 3, 3
- Glyoxylate Metabolism: 3, 3
- Respiratory chain: 3, 5
- Mannan Metabolism: 3, 1
- Inositol phosphate metabolism: 3, 2
- Glycolysis: 2, 2
- Pantothenate and CoA biosynthesis: 2, 2
- Ubiquinone and other terpenoid-quinone biosynthesis: 2, 2
- Benzoate degradation: 2, 0
- Pentose and glucuronate interconversions: 2, 3
- aminophosphonate metabolism: 2, 2
- Phosphonate and phosphinate metabolism: 2, 2
- Thiamine metabolism: 2, 1
- Coenzymes and prosthetic groups: 2, 2
- Purine metabolism (De novo): 2, 2
- Tryptophan metabolism: 2, 3
- beta-Alanine metabolism: 2, 4
- ROS Detoxification: 2, 2
- Aromatic Compounds Degradation, Phenylacetyl CoA Catabolom: 2, 1
- One carbon pool by folate: 2, 3
- Oxidoreduction of electron transfer metabolites: 2, 4
- Cholesterol metabolism: 2, 3
- Lysine metabolism: 2, 1
- Glucan Metabolism: 2, 3
- Nitrite metabolism: 2, 2
- Cell Wall/Membrane/Envelope Metabolism: 2, 2
- Biomass and maintenance functions: 2, 2
- Vitamin B6 metabolism: 2, 1
- Gluconeogenesis: 2, 2
- Inorganic polyphosphates metabolism: 2, 1
- Aminosugar metabolism: 2, 4
- 1 2 Propanediol Catabolism: 1, 0
- Alternate Carbon: 1, 1
- Urea cycle and metabolism of amino groups: 1, 2
- Cofactor and Prosthetic Group Biosynthesis, Thiamine Metabolism: 1, 0
- PHB byosynthesis: 1, 1
- Alternate Carbon, Butanediol Metabolism: 1, 2
- Pyruvate Met: 1, 1
- Vitamins & Cofactor Biosynthesis: 1, 1
- Amino acid metabolism: Cysteine and Methionine metabolism: 1, 2
- IMP Biosynthesis: 1, 1
- Ubiquinone Biosynthesis: 1, 1
- Urea cycle/amino group metabolism: 1, 1
- ARG transport: 1, 1
- Alanine, aspartate and glutamate metabolism: 1, 1
- Cell Envelope Biosynthesis, Cellulose Metabolism: 1, 1
- Alternate Carbon and Nitrogen source, Nucleotide Metabolism: 1, 0
- Alternate Carbon and Nitrogen source, Ectoine Metabolism: 1, 1
- Pyrimidine Biosynthesis: 1, 1
- Alternate Carbon, Ascorbate and Aldarate Metabolism: 1, 1
- Methionine Salvage: 1, 0
- Methane metabolism: 1, 4
- Phosphate and sulfur: 1, 0
- Photosynthesis: 1, 1
- Lysine degradation: 1, 0
- Vitamin B12 and protoheme metabolism: 1, 1
- Photorespiration/Glyoxylate Degredation: 1, 1
- Calvin cycle/Pentose phosphate pathway: 1, 1
- Glutathione metabolism: 1, 1
- Hydrogen production: 1, 3
- Teichoic acid biosynthesis: 1, 1
- Sulfite metabolism: 1, 0
- Citrate cycle (TCA cycle): 1, 1
- Fatty acid elongation: 1, 5
- Laminarine Metabolism: 1, 2
- Membrane Metabolism: 1, 1
- Cofactor and Prosthetic Group Biosynthesis, Terpenoid backbone biosynthesis: 1, 1
- Cofactor biosynthesis: Folate biosynthesis: 1, 1
- Other: 1, 0
- Phenylalanine metabolism: 1, 0
- CoA Biosynthesis: 1, 1
- Translation: 1, 2
- Raffinose Metabolism: 1, 1
- Glycogen and sucrose metabolism: 1, 1
- FUM transport: 1, 1
- Channel-type facilitator: 1, 5

Biomass reaction Biomass reaction: 0.000223 10-Formyltetrahydrofolate + 0.513689 L-Alanine + 0.000223 S-Adenosyl-L-methionine + 0.295792 L-Arginine + 0.241055 L-Asparagine + 0.241055 L-Aspartate + 54.1248 ATP + 0.005205 Calcium + 0.005205 Chloride + 0.000576 Coenzyme A + 0.0001 Co2+ + 0.133508 CTP + 0.000709 Copper + 0.09158 L-Cysteine + 0.026166 DATP + 0.027017 DCTP + 0.027017 DGTP + 0.026166 DTTP + 0.000223 Flavin adenine dinucleotide oxidized + 0.006715 Fe2+ + 0.007808 Iron (Fe3+) + 0.26316 L-Glutamine + 0.26316 L-Glutamate + 0.612638 Glycine + 0.215096 GTP + 48.6015 H2O + 0.094738 L-Histidine + 0.290529 L-Isoleucine + 0.195193 Potassium + 0.450531 L-Leucine + 0.343161 L-Lysine + 0.153686 L-Methionine + 0.008675 Magnesium + 0.000223 5,10-Methylenetetrahydrofolate + 0.000691 Manganese + 0.0001 Menaquinol 8 + 0.001831 Nicotinamide adenine dinucleotide + 0.000447 Nicotinamide adenine dinucleotide phosphate + 0.185265 L-Phenylalanine + 0.221055 L-Proline + 0.000223 Pyridoxal 5'-phosphate + 0.000223 Riboflavin C17H20N4O6 + 0.215792 L-Serine + 0.004338 Sulfate + 0.000223 5,6,7,8-Tetrahydrofolate + 0.000223 Thiamine diphosphate + 0.253687 L-Threonine + 0.056843 L-Tryptophan + 0.137896 L-Tyrosine + 0.1 Undecaprenyl-diphospho-N-acetylmuramoyl-(N-acetylglucosamine)-L-ala-D-glu-meso-2,6-diaminopimeloyl-D-ala-D-ala + 0.144104 UTP + 0.423162 L-Valine + 0.000341 Zinc => 53.95 ADP + 53.95 H+ + 53.9457 Phosphate + 0.773903 Diphosphate